Lactobacillus parabuchneri strain FAM21823 (Tjmoutinho/Lactobacillus), a genome-scale metabolic model of Lentilactobacillus parabuchneri: subsystems with one or two reactions
The model file names no subsystems; reactions are grouped by the subsystem or pathway that their identifiers have in BiGG, VMH, KEGG or MetaCyc, so a group may be only a fragment of its pathway.

Benzoate degradation
- NADP + (S)-3-Hydroxybutyryl-CoA ⇌ NADPH + H+ + Acetoacetyl-CoA in the cytosol. (S)-3-Hydroxybutanoyl-CoA:NADP+ oxidoreductase (EC 1.1.1.157), encoded by (152331_._17_._peg_._1009 or 152331_._17_._peg_._1120 or 152331_._17_._peg_._1929) or (152331_._17_._peg_._1009 or 152331_._17_._peg_._1120 or 152331_._17_._peg_._1929).
- H+ + 4-Carboxymuconolactone → CO2 + 3-oxoadipate-enol-lactone in the cytosol. 4-Carboxymuconolactone carboxy-lyase (EC 4.1.1.44), encoded by 152331_._17_._peg_._1645.

Limonene and pinene degradation
- H2O + NAD + trans-2-Methyl-5-isopropylhexa-2,5-dienal ⇌ NADH + 2 H+ + trans-2-Methyl-5-isopropylhexa-2,5-dienoic acid in the cytosol. trans-2-Methyl-5-isopropylhexa-2,5-dienal dehydrogenase (EC 1.2.1.-), encoded by 152331_._17_._peg_._1435.
- H2O + NAD + cis-2-Methyl-5-isopropylhexa-2,5-dienal ⇌ NADH + 2 H+ + cis-2-Methyl-5-isopropylhexa-2,5-dienoic acid in the cytosol. cis-2-Methyl-5-isopropylhexa-2,5-dienal dehydrogenase (EC 1.2.1.-), encoded by 152331_._17_._peg_._1435.

S-adenosyl-L-methionine cycle I
- S-Ribosylhomocysteine → Homocysteine + 4-5-dihydroxy-2-3-pentanedione in the cytosol. S-ribosylhomocysteine lyase (EC 4.4.1.21), encoded by 152331_._17_._peg_._656.

Methane metabolism
- ATP + D-fructose-6-phosphate ⇌ ADP + H+ + D-fructose-1,6-bisphosphate in the cytosol. ATP:D-fructose-6-phosphate 1-phosphotransferase (EC 2.7.1.11), encoded by 152331_._17_._peg_._1687 or 152331_._17_._peg_._2096.
- H2O + D-fructose-1,6-bisphosphate → Phosphate + D-fructose-6-phosphate in the cytosol. D-Fructose-1,6-bisphosphate 1-phosphohydrolase (EC 3.1.3.11), encoded by 152331_._17_._peg_._255.

homospermidine biosynthesis
- Putrescine + Spermidine ⇌ 1,3-Propanediamine + Homospermidine in the cytosol. Spermidine:putrescine 4-aminobutyltransferase (propane-1,3-diamine-forming) (EC 2.5.1.44, 2.5.1.45), encoded by 152331_._17_._peg_._314.

superpathway of (Kdo)2-lipid A biosynthesis
- D-Arabinose5-phosphate ⇌ D-Ribulose5-phosphate in the cytosol. D-arabinose-5-phosphate aldose-ketose-isomerase (EC 5.3.1.13), encoded by 152331_._17_._peg_._985.

(aminomethyl)phosphonate degradation
- H2O + PPi → 2 Phosphate + H+ in the cytosol. diphosphate phosphohydrolase (EC 3.6.1.1), encoded by 152331_._17_._peg_._2317.

Tropane, piperidine and pyridine alkaloid biosynthesis
- 2 Putrescine ⇌ NH3 + Homospermidine in the cytosol. Putrescine:putrescine 4-aminobutyltransferase (ammonia-forming) (EC 2.5.1.44), encoded by 152331_._17_._peg_._314.

beta-Alanine metabolism
- H2O + N-Acetyl-beta-alanine ⇌ Acetate + beta-Alanine in the cytosol. N-Acetyl-beta-alanine amidohydrolase (EC 3.5.1.21), encoded by 152331_._17_._peg_._1931.
- beta-Alanyl-CoA ⇌ NH3 + Acrylyl-CoA in the cytosol. beta-alanyl-CoA ammonia-lyase (acryloyl-CoA-forming) (EC 4.3.1.6), encoded by 152331_._17_._peg_._202.

Phosphonate and phosphinate metabolism
- CTP + Ciliatine ⇌ PPi + H+ + CMPciliatine in the cytosol. CTP:ethanolamine-phosphate cytidylyltransferase (EC 2.7.7.14), encoded by 152331_._17_._peg_._2222.
- Pyruvate + Ciliatine ⇌ L-Alanine + Phosphonoacetaldehyde in the cytosol. (2-Aminoethyl)phosphonate:pyruvate aminotransferase (EC 2.6.1.37), encoded by 152331_._17_._peg_._1360.

Ascorbate and aldarate metabolism
- D-Mucic acid → H2O + 5-Dehydro-4-deoxy-D-glucarate in the cytosol. galactarate hydro-lyase (5-dehydro-4-deoxy-D-glucarate-forming) (EC 4.2.1.42), encoded by 152331_._17_._peg_._309.
- Phosphate + H+ + GDP-L-galactose ⇌ GDP + L-Galactose 1-phosphate in the cytosol. rxn07493 (EC 2.7.7.-, 2.7.7.69), encoded by 152331_._17_._peg_._2378.

Taurine and hypotaurine metabolism
- ATP + Acetate ⇌ ADP + Acetylphosphate in the cytosol. ATP:acetate phosphotransferase (EC 2.7.2.1, 2.7.2.15), encoded by 152331_._17_._peg_._1312 or 152331_._17_._peg_._4.
- Phosphate + Acetyl-CoA ⇌ CoA + Acetylphosphate in the cytosol. acetyl-CoA:phosphate acetyltransferase (EC 2.3.1.8), encoded by 152331_._17_._peg_._2049.

2-deoxy-D-glucose 6-phosphate degradation
- NAD + 2-Deoxy-D-gluconate ⇌ NADH + H+ + 3-Dehydro-2-deoxy-D-gluconate in the cytosol. 2-deoxy-D-gluconate 3-dehydrogenase (EC 1.1.1.125), encoded by 152331_._17_._peg_._1002 or 152331_._17_._peg_._1350 or 152331_._17_._peg_._986.

Inositol phosphate metabolism
- H2O + Inositol 1-phosphate → Phosphate + L-Inositol in the cytosol. 1D-myo-Inositol 1-phosphate phosphohydrolase (EC 3.1.3.25), encoded by 152331_._17_._peg_._223.
- H2O + Inositol 4-phosphate → Phosphate + L-Inositol in the cytosol. 1D-myo-Inositol 4-phosphate phosphohydrolase (EC 3.1.3.25), encoded by 152331_._17_._peg_._223.

pyruvate fermentation to opines
- H2O + NAD + beta-Alanopine ⇌ NADH + Pyruvate + H+ + beta-Alanine in the cytosol. N-(D-1-carboxyethyl)-beta-alanine:NAD+ oxidoreductase (beta-alanine-forming) (EC 1.5.1.26), encoded by 152331_._17_._peg_._2375.

L-proline biosynthesis II (from arginine)
- H2O + 2 H+ + Citrulline ⇌ CO2 + NH3 + Ornithine in the cytosol. L-Citrulline N5-carbamoyldihydrolase (EC 3.5.1.20), encoded by 152331_._17_._peg_._489 or 152331_._17_._peg_._789.

poly(ribitol phosphate) wall teichoic acid biosynthesis I (B. subtilis)
- UDP-N-acetyl-D-mannosamine + Undecaprenyl diphospho N-acetyl-glucosamine ⇌ UDP + N-Acetyl-beta-D-mannosaminyl-1,4-N-acetyl-D- glucosaminyldiphosphoundecaprenol in the cytosol. UDP-N-acetyl-D-mannosamine:N-acetyl-beta-D-glucosaminyldiphosphoundecaprenol beta-1,4-N-acetylmannosaminyltransferase (EC 2.4.1.187), encoded by 152331_._17_._peg_._1934.

Steroid biosynthesis
- S-Adenosyl-L-methionine + Cycloartenol ⇌ S-Adenosyl-homocysteine + H+ + 24-Methylenecycloartanol in the cytosol. rxn07312 (EC 2.1.1.41), encoded by 152331_._17_._peg_._2376.
- S-Adenosyl-L-methionine + Zymosterol ⇌ S-Adenosyl-homocysteine + H+ + Fecosterol in the cytosol. S-Adenosyl-L-methionine:zymosterol C-methyltransferase (EC 2.1.1.41), encoded by 152331_._17_._peg_._2376.

fructan biosynthesis
- 2 Sucrose ⇌ D-Glucose + 1F-beta-D-Fructosylsucrose in the cytosol. sucrose:sucrose 1'-beta-D-fructosyltransferase (EC 2.4.1.99), encoded by 152331_._17_._peg_._1935 or 152331_._17_._peg_._385.

glycerol degradation I
- Glycerol [cytosol] ⇌ Glycerol [extracellular]. glycerol transport in/out via diffusion reversible, encoded by 152331_._17_._peg_._316.

citrate lyase activation
- ATP + Dephospho-CoA ⇌ Adenine + 2'-(5''-triphosphoribosyl)-3'-dephospho-CoA in the cytosol. ATP:3'-dephospho-CoA 5-triphosphoribosyltransferase (EC 2.4.2.52, 2.7.8.25), encoded by 152331_._17_._peg_._98.

Sphingolipid metabolism
- Neu5Ac + Cerebroside ⇌ H2O + GM4 in the cytosol. Acylneuraminyl hydrolase (EC 3.2.1.18), encoded by 152331_._17_._peg_._1080.

Clavulanic acid biosynthesis
- L-Arginine + Glyceraldehyde3-phosphate ⇌ Phosphate + H+ + L-N2-(2-Carboxyethyl)arginine in the cytosol. rxn03762 (EC 2.5.1.66), encoded by 152331_._17_._peg_._1843 or 152331_._17_._peg_._88.

Aminobenzoate degradation
- H2O + Benzamide → NH3 + Benzoate in the cytosol. Acylamide aminohydrolase (EC 3.5.1.4), encoded by 152331_._17_._peg_._1207.

acetyl-CoA fermentation to butanoate II
- NADP + 3-Hydroxybutanoyl-CoA ⇌ NADPH + 2 H+ + Acetoacetyl-CoA in the cytosol. (S)-3-Hydroxybutanoyl-CoA:NADP+ oxidoreductase (EC 1.1.1.157, 1.1.1.36), encoded by 152331_._17_._peg_._1009 or 152331_._17_._peg_._1120 or 152331_._17_._peg_._1929.

Synthesis and degradation of ketone bodies
- H2O + Acetyl-CoA + Acetoacetyl-CoA → CoA + H+ + HMG-CoA in the cytosol. acetyl-CoA:acetoacetyl-CoA C-acetyltransferase (thioester-hydrolysing, carboxymethyl-forming) (EC 2.3.3.10, 4.1.3.5), encoded by 152331_._17_._peg_._2467.

1,3-propanediol biosynthesis (engineered)
- D-Glucose [extracellular] + H+ [extracellular] ⇌ D-Glucose [cytosol] + H+ [cytosol]. D-glucose transport in via proton symport, encoded by 152331_._17_._peg_._953.

Arachidonic acid metabolism
- 2 GSH + 15(S)-HPETE ⇌ H2O + Oxidized glutathione + 15(S)-HETE in the cytosol. Glutathione: 15-HPETE oxidoreductase (EC 1.11.1.9), encoded by 152331_._17_._peg_._706.
- 2 GSH + 5(S)-HPETE ⇌ H2O + Oxidized glutathione + 5-HETE in the cytosol. Glutathione: 5-HPETE oxidoreductase (EC 1.11.1.9), encoded by 152331_._17_._peg_._706.

Lipoic acid metabolism
- ATP + Lipoate ⇌ PPi + Lipoyl-AMP in the cytosol. ATP:lipoate adenylyltransferase (EC 2.7.7.63), encoded by 152331_._17_._peg_._1277 or 152331_._17_._peg_._1353 or 152331_._17_._peg_._1569 or 152331_._17_._peg_._566 or 152331_._17_._peg_._568 or 152331_._17_._peg_._710 or 152331_._17_._peg_._978.

Selenocompound metabolism
- H+ + Selenophosphate + L-Seryl-tRNA(Sec) ⇌ Phosphate + L-Selenocysteinyl-tRNA(Sec) in the cytosol. selenophosphate:L-seryl-tRNASec selenium transferase (EC 2.9.1.1), encoded by 152331_._17_._peg_._2044.

Polycyclic aromatic hydrocarbon degradation
- H2O + NAD + 1-Hydroxy-2-naphthaldehyde ⇌ NADH + 2 H+ + 1-Hydroxy-2-naphthoate in the cytosol. rxn03921 (EC 1.2.1.-), encoded by 152331_._17_._peg_._1435.
- H2O + NAD + o-Formylbenzoic acid ⇌ NADH + 2 H+ + Phthalate in the cytosol. 2-formylbenzoate:NAD+ oxidoreductase (EC 1.2.1.78), encoded by 152331_._17_._peg_._1435.

Chloroalkane and chloroalkene degradation
- NAD + trans-3-Chloro-2-propene-1-ol ⇌ NADH + H+ + 3-Chloroallyl aldehyde in the cytosol. trans-3-Chloro-2-propene-1-ol:NAD+ oxidoreductase (EC 1.1.1.1), encoded by 152331_._17_._peg_._1261 or 152331_._17_._peg_._145 or 152331_._17_._peg_._1631 or 152331_._17_._peg_._2033 or 152331_._17_._peg_._2229.
- NAD + cis-3-Chloro-2-propene-1-ol ⇌ NADH + H+ + cis-3-Chloroallyl aldehyde in the cytosol. cis-3-Chloro-2-propene-1-ol:NAD+ oxidoreductase (EC 1.1.1.1), encoded by 152331_._17_._peg_._1261 or 152331_._17_._peg_._145 or 152331_._17_._peg_._1631 or 152331_._17_._peg_._2033 or 152331_._17_._peg_._2229.

Flavone and flavonol biosynthesis
- S-Adenosyl-L-methionine + Apigenin ⇌ S-Adenosyl-homocysteine + H+ + Acacetin in the cytosol. S-Adenosyl-L-methionine:5,7,4'-trihydroxyflavone 4'-O-methyltransferase (EC 2.1.1.75), encoded by 152331_._17_._peg_._1638.

Carbon fixation in photosynthetic organisms
- H2O + Sedoheptulose 1,7-bisphosphate → Phosphate + Sedoheptulose7-phosphate in the cytosol. Sedoheptulose 1,7-bisphosphate 1-phosphohydrolase (EC 3.1.3.11, 3.1.3.37), encoded by 152331_._17_._peg_._255.
- Phosphate + D-fructose-6-phosphate → H2O + Acetylphosphate + D-Erythrose4-phosphate in the cytosol. D-fructose-6-phosphate D-erythrose-4-phosphate-lyase (adding phosphate; acetyl-phosphate-forming) (EC 4.1.2.22), encoded by 152331_._17_._peg_._1271 or 152331_._17_._peg_._1439.

rubber biosynthesis
- Isopentenyldiphosphate + Farnesyldiphosphate → PPi + H+ + trans,trans,cis-Geranylgeranyl diphosphate in the cytosol. Farnesyl diphosphate:Isopentenyl diphosphate farnesyl cistransferase (EC 2.5.1.-), encoded by 152331_._17_._peg_._2453.

Nitrogen metabolism
- H2O + NADP + Nitrite ⇌ NADPH + H+ + Nitrate in the cytosol. nitrite:NADP+ oxidoreductase (EC 1.7.1.2, 1.7.1.3), encoded by 152331_._17_._peg_._480.

sophoraflavanone G biosynthesis
- DMAPP + Leachianone G ⇌ PPi + H+ + Sophoraflavanone G in the cytosol. dimethylallyl-diphosphate:leachianone-G 2''-dimethylallyltransferase (EC 2.5.1.71), encoded by 152331_._17_._peg_._2256.

heterolactic fermentation
- NAD + 6-Phospho-D-gluconate ⇌ NADH + CO2 + D-Ribulose5-phosphate in the cytosol. rxn11040 (EC 1.1.1.343, 1.1.1.44), encoded by 152331_._17_._peg_._1248 or 152331_._17_._peg_._1299.

ATP biosynthesis
- ADP [cytosol] + Phosphate [cytosol] + 4 H+ [extracellular] ⇌ H2O [cytosol] + ATP [cytosol] + 3 H+ [cytosol]. F(1)-ATPase (EC 3.6.3.14, 7.1.2.2), encoded by 152331_._17_._peg_._90 and 152331_._17_._peg_._91 and 152331_._17_._peg_._92 and 152331_._17_._peg_._93.

D-Alanine metabolism
- L-Alanine ⇌ D-Alanine in the cytosol. alanine racemase (EC 5.1.1.1), encoded by 152331_._17_._peg_._1852 or 152331_._17_._peg_._2187.
- ATP + 2 D-Alanine → ADP + Phosphate + H+ + Ala-Ala in the cytosol. D-AlanineD-Alanine ligase (ADP-forming) (EC 6.3.2.4), no gene assigned.

Citrate cycle (TCA cycle)
- L-Malate ⇌ H2O + Fumarate in the cytosol. (S)-malate hydro-lyase (fumarate-forming) (EC 4.2.1.2), encoded by 152331_._17_._peg_._1140.
- H2O + Acetyl-CoA + Oxaloacetate → CoA + H+ + Citrate in the cytosol. acetyl-CoA:oxaloacetate C-acetyltransferase (thioester-hydrolysing) (EC 2.3.3.1, 2.3.3.16, 2.3.3.3), encoded by 152331_._17_._peg_._1132.

Lipopolysaccharide biosynthesis
- CTP + KDO → PPi + H+ + CMP-KDO in the cytosol. CTP:3-deoxy-D-manno-octulosonate cytidylyltransferase (EC 2.7.7.38), encoded by 152331_._17_._peg_._2452.

superpathway of methylglyoxal degradation
- D-Lactate + Ubiquinone-8 → Pyruvate + Ubiquinol-8 in the cytosol. D-lactate dehydrogenase (EC 1.1.-.-, 1.1.2.4, 1.1.5.-), encoded by 152331_._17_._peg_._2460 or 152331_._17_._peg_._716.

dibenzothiophene desulfurization
- H2O + 2'-Hydroxybiphenyl-2-sulfinate ⇌ Sulfite + 2-Biphenylol in the cytosol. 2'-hydroxybiphenyl-2-sulfinate sulfohydrolase (EC 3.13.1.3), encoded by 152331_._17_._peg_._1596.

Toluene degradation
- NAD + (Hydroxymethylphenyl)succinyl-CoA ⇌ NADH + H+ + Benzoylsuccinyl-CoA in the cytosol. (3S)-3-Hydroxyacyl-CoA:NAD+ oxidoreductase (EC 1.1.1.35), encoded by 152331_._17_._peg_._1009 or 152331_._17_._peg_._1120 or 152331_._17_._peg_._1929.

Carotenoid biosynthesis
- Violaxanthin ⇌ Neoxanthin in the cytosol. violaxanthin-neoxanthin isomerase (epoxide-opening) (EC 5.3.99.9), encoded by 152331_._17_._peg_._1951 or 152331_._17_._peg_._374.
- 9'-cis-Neoxanthin ⇌ 9-cis-Violaxanthin in the cytosol. violaxanthin-neoxanthin isomerase (epoxide-opening) (EC 5.3.99.9), encoded by 152331_._17_._peg_._1951 or 152331_._17_._peg_._374.

Cyanoamino acid metabolism
- (Z)-Phenylacetaldehyde oxime ⇌ H2O + Benzyl cyanide in the cytosol. (Z)-phenylacetaldehyde-oxime hydro-lyase (EC 4.99.1.7), encoded by 152331_._17_._peg_._1852.

Metabolism of xenobiotics by cytochrome P450
- NADH + H+ + Chloral hydrate ⇌ H2O + NAD + Trichloroethanol in the cytosol. Trichloroethanol:NAD+ oxidoreductase (EC 1.1.1.1), encoded by 152331_._17_._peg_._1261 or 152331_._17_._peg_._145 or 152331_._17_._peg_._1631 or 152331_._17_._peg_._2033 or 152331_._17_._peg_._2229.

Glycosphingolipid biosynthesis - ganglio series
- CMP-N-acetylneuraminate + GM3 ⇌ CMP + H+ + GD3 in the cytosol. CMP-N-acetylneuraminate:alpha-N-acetylneuraminyl-2,3-beta-D-galactoside alpha-2,8-N-acetylneuraminyltransferase (EC 2.4.99.8), encoded by 152331_._17_._peg_._2275.

L-methionine salvage from L-homocysteine
- Homocysteine + S-Methyl-L-methionine ⇌ 2 L-Methionine + H+ in the cytosol. S-methylmethionine homocysteine transmethylase (EC 2.1.1.10), encoded by 152331_._17_._peg_._1112.

Zeatin biosynthesis
- ATP + DMAPP ⇌ PPi + H+ + Isopentenyl-ATP in the cytosol. 2-Isopentenyl-diphosphate:ATP delta2-isopentenyltransferase (EC 2.5.1.-, 2.5.1.112), encoded by 152331_._17_._peg_._2325.
- ADP + DMAPP ⇌ PPi + H+ + Isopentenyl-ADP in the cytosol. 2-Isopentenyl-diphosphate:ADP delta2-isopentenyltransferase (EC 2.5.1.-, 2.5.1.112), encoded by 152331_._17_._peg_._2325.

L-lysine biosynthesis V
- NADPH + H+ + N2-Acetyl-L-aminoadipyl-delta-phosphate → NADP + Phosphate + N2-Acetyl-L-aminoadipate semialdehyde in the cytosol. rxn04658 (EC 1.2.1.-), encoded by 152331_._17_._peg_._1435.

Sesquiterpenoid and triterpenoid biosynthesis
- Farnesyldiphosphate ⇌ PPi + H+ + alpha-Farnesene in the cytosol. (2E,6E)-farnesyl-diphosphate lyase [(3E,6E)-alpha-farnesene-forming] (EC 4.2.3.46), encoded by 152331_._17_._peg_._766.

Drug metabolism - other enzymes
- PRPP + 5-FU ⇌ PPi + 5-Fluorouridine monophosphate in the cytosol. 5-fluorouridine monophosphate:diphosphate phospho-alpha-D-ribosyl-transferase (EC 2.4.2.10), encoded by 152331_._17_._peg_._611.
- H2O + H+ + 5'-Deoxy-5-fluorocytidine ⇌ NH3 + Doxifluridine in the cytosol. 5'-deoxy-5-fluorocytidine aminohydrolase (EC 3.5.4.5), encoded by 152331_._17_._peg_._2272.

Styrene degradation
- H2O + Acrylamide → NH3 + Acrylate in the cytosol. AMID5 (EC 3.5.1.4), encoded by 152331_._17_._peg_._1207.

C5-Branched dibasic acid metabolism
- CO2 + 2-Oxobutyrate ⇌ H+ + Methyloxaloacetate in the cytosol. methyloxaloacetate carboxy-lyase (2-oxobutanoate-forming) (EC 4.1.1.3), encoded by 152331_._17_._peg_._2357.
- L-Citramalyl-CoA ⇌ H2O + Itaconyl-CoA in the cytosol. (3S)-citramalyl-CoA hydro-lyase (itaconyl-CoA-forming) (EC 4.2.1.56), encoded by 152331_._17_._peg_._938.

Tyrosine metabolism
- O2 + 2 p-hydroxyphenylpyruvate ⇌ 2 CO2 + 2 4-Hydroxyphenylacetate in the cytosol. 4-Hydroxyphenylpyruvate:oxygen oxidoreductase (decarboxylating) (EC 1.2.3.13), encoded by 152331_._17_._peg_._119 or 152331_._17_._peg_._811.
- NAD + 3,4-Dihydroxyphenylethyleneglycol ⇌ NADH + H+ + 3,4-Dihydroxymandelaldehyde in the cytosol. 3,4-Dihydroxyphenylethyleneglycol:NAD+ oxidoreductase (EC 1.1.1.1), encoded by 152331_._17_._peg_._1261 or 152331_._17_._peg_._145 or 152331_._17_._peg_._1631 or 152331_._17_._peg_._2033 or 152331_._17_._peg_._2229.

sedoheptulose bisphosphate bypass
- ATP + Sedoheptulose7-phosphate ⇌ ADP + H+ + Sedoheptulose 1,7-bisphosphate in the cytosol. ATP:Sedoheptulose 7-phosphate 1-phosphotransferase (EC 2.7.1.11), encoded by 152331_._17_._peg_._1687 or 152331_._17_._peg_._2096.

pentose phosphate pathway (oxidative branch) I
- NADP + D-glucose-6-phosphate ⇌ NADPH + H+ + 6-phospho-D-glucono-1-5-lactone in the cytosol. D-glucose-6-phosphate:NADP+ 1-oxidoreductase (EC 1.1.1.363, 1.1.1.49), encoded by 152331_._17_._peg_._1249.

superpathway of pentose and pentitol degradation
- D-Arabinonate ⇌ H2O + 2-Dehydro-3-deoxy-D-xylonate in the cytosol. D-Arabinonate hydro-lyase (EC 4.2.1.5), encoded by 152331_._17_._peg_._384 or 152331_._17_._peg_._823.

L-leucine degradation I
- NAD + CoA + 4MOP → NADH + CO2 + Isovaleryl-CoA in the cytosol. 4-methyl-2-oxopentanoate:NAD+ oxidoreductase (CoA-mehtylpropanoylating) (EC 1.2.1.25), no gene assigned.

L-isoleucine degradation I
- NAD + CoA + 3MOP → NADH + CO2 + 2-Methylbutyryl-CoA in the cytosol. (S)-3-methyl-2-oxopentanoate:NAD+ 2-oxidoreductase (CoA-methylbutanoylating) (EC 1.2.1.-, 1.2.1.25), no gene assigned.

glycine betaine biosynthesis IV (from glycine)
- S-Adenosyl-homocysteine + H+ + BET → S-Adenosyl-L-methionine + Dimethylglycine in the cytosol. S-adenosyl-L-methionine:N,N-dimethylglycine N-methyltransferase (EC 2.1.1.-, 2.1.1.157, 2.1.1.161), no gene assigned.
- S-Adenosyl-homocysteine + H+ + Dimethylglycine → S-Adenosyl-L-methionine + Sarcosine in the cytosol. S-adenosyl-L-methionine:sarcosine N-methyltransferase (EC 2.1.1.-, 2.1.1.156, 2.1.1.157), no gene assigned.

enterobacterial common antigen biosynthesis
- UDP-N-acetylglucosamine + Undecaprenylphosphate → UMP + Undecaprenyl diphospho N-acetyl-glucosamine in the cytosol. UDP-N-acetyl-D-glucosamine:undecaprenyl-phosphate N-acetyl-D-glucosamine phosphotransferase (EC 2.7.8.33), no gene assigned.